model_updatedBiggDatabase (BioSystemsUM/bit-analysis): Reactions with no subsystem (part 2 of 5)
Organism: an organism or community that the file does not name
640 reactions and 453 genes.

112. dhap c+3.0h c+nadph c→nadp c+sng3p c
   3 h c H+ + nadph c Nicotinamide adenine dinucleotide phosphate - reduced + dhap c Dihydroxyacetone phosphate => nadp c Nicotinamide adenine dinucleotide phosphate + sng3p c Sn-glycerol-3-phosphate  (cytosol)
   Genes: NP_215078 or NP_217498

113. 3.0h2o c+h2s c+3.0nadp c⇌4.0h c+3.0nadph c+so3 c, EC 1.8.1.2
   3 nadp c Nicotinamide adenine dinucleotide phosphate + h2s c Hydrogen sulfide + 3 h2o c H2O H2O <=> 4 h c H+ + 3 nadph c Nicotinamide adenine dinucleotide phosphate - reduced + so3 c Sulfite  (cytosol)
   Genes: NP_216907

114. 5.0h c+3.0nadh c+no2 c→2.0h2o c+3.0nad c+nh4 c, EC 1.7.1.15, 1.7.1.4
   5 h c H+ + 3 nadh c Nicotinamide adenine dinucleotide - reduced + no2 c Nitrite => 3 nad c Nicotinamide adenine dinucleotide + 2 h2o c H2O H2O + nh4 c Ammonium  (cytosol)
   Genes: NP_216907

115. h2o c+nad c+octal c→2.0h c+nadh c+octa c, EC 1.2.1.3
   octal c Octanal C8H16O + nad c Nicotinamide adenine dinucleotide + h2o c H2O H2O => octa c Octanoate (n-C8:0) + 2 h c H+ + nadh c Nicotinamide adenine dinucleotide - reduced  (cytosol)
   Genes: NP_215267 or YP_177953 or NP_214972 or NP_215703 or NP_214737 or NP_215282 or NP_214748 or NP_214661 or NP_217374 or NP_216247

116. h c+nadph c+ox3xooctacp c→nadp c+h3octacp c
   h c H+ + nadph c Nicotinamide adenine dinucleotide phosphate - reduced + ox3xooctacp c 3-oxo-octanoyl-[acp] => h3octacp c (3R)-3-hydroxyoctanoyl-[acp] + nadp c Nicotinamide adenine dinucleotide phosphate  (cytosol)
   Genes: NP_217373 or NP_218019 or NP_215999 or NP_217601 or NP_215442 or NP_218047 or NP_215201 or YP_177905 or NP_215283 or NP_215660 or NP_215866 or NP_216457 or NP_216444 or NP_218065 or NP_218076 or NP_218066 or NP_214662 or NP_217266 or NP_216518

117. 2h3oppan c+h c+nadph c⇌glyc R c+nadp c
   h c H+ + nadph c Nicotinamide adenine dinucleotide phosphate - reduced + 2h3oppan c 2-Hydroxy-3-oxopropanoate <=> glyc R c (R)-Glycerate + nadp c Nicotinamide adenine dinucleotide phosphate  (cytosol)
   Genes: NP_215265

118. atp c+glyc R c→2pg c+adp c+h c, EC 2.7.1.165, 2.7.1.31
   glyc R c (R)-Glycerate + atp c ATP C10H12N5O13P3 => adp c ADP C10H12N5O10P2 + h c H+ + 2pg c D-Glycerate 2-phosphate  (cytosol)
   Genes: NP_218213 or NP_216721

119. 2pg c⇌h2o c+pep c, EC 4.2.1.11
   2pg c D-Glycerate 2-phosphate <=> pep c Phosphoenolpyruvate + h2o c H2O H2O  (cytosol)
   Genes: NP_215539

120. h c+pep c+udp c→pyr c+utp c, EC 2.7.1.40
   h c H+ + pep c Phosphoenolpyruvate + udp c UDP C9H11N2O12P2 => utp c UTP C9H11N2O15P3 + pyr c Pyruvate  (cytosol)
   Genes: NP_216133

121. acnam c⇌acmana c+pyr c, EC 4.1.3.3
   acnam c N-Acetylneuraminate <=> acmana c N-Acetyl-D-mannosamine + pyr c Pyruvate  (cytosol)
   Genes: NP_217269

122. akg c+ala L c⇌glu L c+pyr c, EC 2.6.1.2
   akg c 2-Oxoglutarate + ala L c L-Alanine <=> glu L c L-Glutamate + pyr c Pyruvate  (cytosol)
   Genes: NP_218082 or NP_214589 or NP_215373 or NP_215694

123. akg c+asp L c⇌glu L c+oaa c, EC 2.6.1.1
   akg c 2-Oxoglutarate + asp L c L-Aspartate <=> glu L c L-Glutamate + oaa c Oxaloacetate  (cytosol)
   Genes: NP_218082 or NP_214851 or NP_215373

124. glu L c+acamoxm c→akg c+26dapime c
   glu L c L-Glutamate + acamoxm c N Acetyl L 2 amino 6 oxopimelate C9H11NO6 => akg c 2-Oxoglutarate + 26dapime c N6 Acetyl LL 2 6 diaminopimelate C9H15N2O5  (cytosol)
   Genes: NP_218082 or NP_214851 or NP_215373 or NP_215694

125. akg c+orn L c→glu L c+glu5sa c, EC 2.6.1.13
   akg c 2-Oxoglutarate + orn__L_c_L Ornithine C5H13N2O2 => glu L c L-Glutamate + glu5sa c L-Glutamate 5-semialdehyde  (cytosol)
   Genes: NP_216171 or NP_217105 or NP_217807 or NP_217846

126. acorn c+akg c⇌acg5sa c+glu L c, EC 2.6.1.11
   akg c 2-Oxoglutarate + acorn c N2-Acetyl-L-ornithine <=> glu L c L-Glutamate + acg5sa c N-Acetyl-L-glutamate 5-semialdehyde  (cytosol)
   Genes: NP_216171 or NP_216084 or NP_217105 or NP_217807 or NP_217846

127. acg5sa c+nadp c+pi c⇌acg5p c+h c+nadph c, EC 1.2.1.38
   pi c Phosphate + nadp c Nicotinamide adenine dinucleotide phosphate + acg5sa c N-Acetyl-L-glutamate 5-semialdehyde <=> acg5p c N-Acetyl-L-glutamyl 5-phosphate + h c H+ + nadph c Nicotinamide adenine dinucleotide phosphate - reduced  (cytosol)
   Genes: NP_216168

128. adn c+h c+h2o c→ins c+nh4 c, EC 3.5.4.4
   h c H+ + adn c Adenosine + h2o c H2O H2O => ins c Inosine + nh4 c Ammonium  (cytosol)
   Genes: NP_217830

129. h2o c+ins c→hxan c+rib D c, EC 3.2.2.1, 3.2.2.2, 3.2.2.8
   ins c Inosine + h2o c H2O H2O => rib D c D-Ribose + hxan c Hypoxanthine  (cytosol)
   Genes: NP_217910

130. h2o c+hxan c+nad c→h c+nadh c+xan c, EC 1.17.1.4
   nad c Nicotinamide adenine dinucleotide + h2o c H2O H2O + hxan c Hypoxanthine => h c H+ + nadh c Nicotinamide adenine dinucleotide - reduced + xan c Xanthine  (cytosol)
   Genes: NP_214890 or NP_214887 or NP_214888

131. 3c4mop c+h c→4mop c+co2 c, EC 1.1.1.85
   h c H+ + 3c4mop c 3-Carboxy-4-methyl-2-oxopentanoate => co2 c CO2 CO2 + 4mop c 4-Methyl-2-oxopentanoate  (cytosol)
   Genes: NP_217511

132. acgam1p c+h c+utp c→ppi c+uacgam c, EC 2.7.7.23
   utp c UTP C9H11N2O15P3 + h c H+ + acgam1p c N-Acetyl-D-glucosamine 1-phosphate => uacgam c UDP-N-acetyl-D-glucosamine + ppi c Diphosphate  (cytosol)
   Genes: NP_215534

133. uacgam c+uagmda c→h c+uaagmda c+udp c, EC 2.4.1.227
   uacgam c UDP-N-acetyl-D-glucosamine + uagmda c Undecaprenyl-diphospho-N-acetylmuramoyl-L-alanyl-D-glutamyl-meso-2,6-diaminopimeloyl-D-alanyl-D-alanine => uaagmda c Undecaprenyl-diphospho-N-acetylmuramoyl-(N-acetylglucosamine)-L-ala-D-glu-meso-2,6-diaminopimeloyl-D-ala-D-ala + h c H+ + udp c UDP C9H11N2O12P2  (cytosol)
   Genes: NP_216669

134. akg c+gln L c+h c+nadh c→2.0glu L c+nad c, EC 1.4.1.14
   akg c 2-Oxoglutarate + h c H+ + nadh c Nicotinamide adenine dinucleotide - reduced + gln L c L-Glutamine => 2 glu L c L-Glutamate + nad c Nicotinamide adenine dinucleotide  (cytosol)
   Genes: NP_218082 or NP_218375 or NP_214851

135. atp c+glu L c+trnaglu c→amp c+glutrna c+ppi c, EC 6.1.1.17, 6.1.1.24
   trnaglu c TRNA (Glu) + glu L c L-Glutamate + atp c ATP C10H12N5O13P3 => amp c AMP C10H12N5O7P + ppi c Diphosphate + glutrna c L-Glutamyl-tRNA(Glu)  (cytosol)
   Genes: YP_177915

136. glutrna c+h c+nadph c→glu1sa c+nadp c+trnaglu c, EC 1.2.1.70
   h c H+ + nadph c Nicotinamide adenine dinucleotide phosphate - reduced + glutrna c L-Glutamyl-tRNA(Glu) => trnaglu c TRNA (Glu) + nadp c Nicotinamide adenine dinucleotide phosphate + glu1sa c L-Glutamate 1-semialdehyde  (cytosol)
   Genes: NP_215023

137. glu1sa c⇌5aop c, EC 5.4.3.8
   glu1sa c L-Glutamate 1-semialdehyde <=> 5aop c 5-Amino-4-oxopentanoate  (cytosol)
   Genes: NP_215038

138. 5aop c⇌h2o c+pbng c
   5aop c 5-Amino-4-oxopentanoate <=> pbng c Porphobilinogen + h2o c H2O H2O  (cytosol)
   Genes: NP_215026

139. h2o c+pbng c⇌hmbil c+nh4 c
   pbng c Porphobilinogen + h2o c H2O H2O <=> hmbil c Hydroxymethylbilane + nh4 c Ammonium  (cytosol)
   Genes: NP_215024

140. atp c+nh4 c+xmp c→amp c+gmp c+2.0h c+ppi c, EC 6.3.5.2
   atp c ATP C10H12N5O13P3 + nh4 c Ammonium + xmp c Xanthosine 5'-phosphate => amp c AMP C10H12N5O7P + 2 h c H+ + gmp c GMP C10H12N5O8P + ppi c Diphosphate  (cytosol)
   Genes: NP_217913

141. datp c+gmp c⇌dadp c+gdp c, EC 2.7.4.8
   gmp c GMP C10H12N5O8P + datp c DATP C10H12N5O12P3 <=> gdp c GDP C10H12N5O11P2 + dadp c DADP C10H12N5O9P2  (cytosol)
   Genes: NP_215905

142. atp c+dadp c⇌adp c+datp c, EC 2.7.4.6
   dadp c DADP C10H12N5O9P2 + atp c ATP C10H12N5O13P3 <=> adp c ADP C10H12N5O10P2 + datp c DATP C10H12N5O12P3  (cytosol)
   Genes: NP_216961

143. atp c+damp c⇌adp c+dadp c, EC 2.7.4.3, 2.7.4.11, 2.7.4.13
   damp c DAMP C10H12N5O6P + atp c ATP C10H12N5O13P3 <=> adp c ADP C10H12N5O10P2 + dadp c DADP C10H12N5O9P2  (cytosol)
   Genes: NP_215247

144. dadp c+h c+pep c→datp c+pyr c, EC 2.7.1.40
   h c H+ + dadp c DADP C10H12N5O9P2 + pep c Phosphoenolpyruvate => datp c DATP C10H12N5O12P3 + pyr c Pyruvate  (cytosol)
   Genes: NP_216133

145. 2obut c+h c+pyr c→2ahbut c+co2 c, EC 2.2.1.6
   h c H+ + 2obut c 2-Oxobutanoate + pyr c Pyruvate => co2 c CO2 CO2 + 2ahbut c (S)-2-Aceto-2-hydroxybutanoate  (cytosol)
   Genes: (NP_214632 and NP_216336 and YP_177917 and NP_217987 and NP_217518) or NP_217987

146. 2ahbut c+h c+nadph c⇌23dhmp c+nadp c, EC 1.1.1.86
   h c H+ + nadph c Nicotinamide adenine dinucleotide phosphate - reduced + 2ahbut c (S)-2-Aceto-2-hydroxybutanoate <=> 23dhmp c (R)-2,3-Dihydroxy-3-methylpentanoate + nadp c Nicotinamide adenine dinucleotide phosphate  (cytosol)
   Genes: NP_217517

147. 23dhmp c→h2o c+2o3mpt c
   23dhmp c (R)-2,3-Dihydroxy-3-methylpentanoate => h2o c H2O H2O + 2o3mpt c R 2 Oxo 3 methylpentanoate C6H9O3  (cytosol)
   Genes: NP_214703

148. 23dhmp c→3mop c+h2o c, EC 4.2.1.9
   23dhmp c (R)-2,3-Dihydroxy-3-methylpentanoate => 3mop c (S)-3-Methyl-2-oxopentanoate + h2o c H2O H2O  (cytosol)
   Genes: NP_214703

149. akg c+ile L c⇌3mop c+glu L c, EC 2.6.1.42
   akg c 2-Oxoglutarate + ile L c L-Isoleucine <=> glu L c L-Glutamate + 3mop c (S)-3-Methyl-2-oxopentanoate  (cytosol)
   Genes: NP_216726

150. acorn c+glu L c⇌acglu c+orn L c, EC 2.3.1.35
   glu L c L-Glutamate + acorn c N2-Acetyl-L-ornithine <=> acglu c N-Acetyl-L-glutamate + orn__L_c_L Ornithine C5H13N2O2  (cytosol)
   Genes: NP_216169

151. acglu c+atp c→acg5p c+adp c, EC 2.7.2.8
   acglu c N-Acetyl-L-glutamate + atp c ATP C10H12N5O13P3 => adp c ADP C10H12N5O10P2 + acg5p c N-Acetyl-L-glutamyl 5-phosphate  (cytosol)
   Genes: NP_216170

152. acorn c+glu L c⇌acglu c+orn c, EC 2.3.1.35
   glu L c L-Glutamate + acorn c N2-Acetyl-L-ornithine <=> acglu c N-Acetyl-L-glutamate + orn c Ornithine  (cytosol)
   Genes: NP_216169

153. akg c+orn c→glu L c+glusemald c
   akg c 2-Oxoglutarate + orn c Ornithine => glu L c L-Glutamate + glusemald c L-Glutamate 5-semialdehyde  (cytosol)
   Genes: NP_216171 or NP_216084 or NP_217105 or NP_217807 or NP_217846

154. akg c+tyr L c⇌34hpp c+glu L c, EC 2.6.1.57, 2.6.1.5, 2.6.1.1, 2.6.1.9
   akg c 2-Oxoglutarate + tyr L c L-Tyrosine <=> glu L c L-Glutamate + 34hpp c 3-(4-Hydroxyphenyl)pyruvate  (cytosol)
   Genes: NP_218082 or YP_177823 or NP_214851 or NP_216118 or NP_215373 or NP_218289

155. akg c+val L c⇌3mob c+glu L c, EC 2.6.1.6, 2.6.1.42
   akg c 2-Oxoglutarate + val L c L-Valine <=> 3mob c 3-Methyl-2-oxobutanoate + glu L c L-Glutamate  (cytosol)
   Genes: NP_216726

156. 3mob c+accoa c+h2o c→3c3hmp c+coa c+h c, EC 2.3.3.13
   accoa c Acetyl-CoA + 3mob c 3-Methyl-2-oxobutanoate + h2o c H2O H2O => 3c3hmp c 3-Carboxy-3-hydroxy-4-methylpentanoate + h c H+ + coa c Coenzyme A  (cytosol)
   Genes: NP_218227

157. 2ippm c+h2o c⇌3c3hmp c, EC 4.2.1.33
   2ippm c 2-Isopropylmaleate + h2o c H2O H2O <=> 3c3hmp c 3-Carboxy-3-hydroxy-4-methylpentanoate  (cytosol)
   Genes: NP_217504 and NP_217503

158. atp c+coa c+ppa c→amp c+ppcoa c+ppi c, EC 6.2.1.17
   ppa c Propionate (n-C3:0) + atp c ATP C10H12N5O13P3 + coa c Coenzyme A => amp c AMP C10H12N5O7P + ppi c Diphosphate + ppcoa c Propanoyl-CoA  (cytosol)
   Genes: NP_216900 or NP_214633 or NP_215574 or NP_214728 or NP_218078 or NP_214680 or NP_218184 or NP_214613 or YP_177983 or NP_214784 or NP_217021 or NP_217605

159. h2o c+oaa c+ppcoa c→2mcit c+coa c+h c, EC 2.3.3.5
   oaa c Oxaloacetate + ppcoa c Propanoyl-CoA + h2o c H2O H2O => h c H+ + 2mcit c 2-Methylcitrate + coa c Coenzyme A  (cytosol)
   Genes: NP_215404 or NP_215647 or NP_215411

160. accoa c+dccoa c⇌3oddcoa c+coa c, EC 2.3.1.16
   dccoa c Decanoyl CoA C31H50N7O17P3S + accoa c Acetyl-CoA <=> 3oddcoa c 3-Oxododecanoyl-CoA + coa c Coenzyme A  (cytosol)
   Genes: NP_218073 or NP_218063 or NP_215374 or NP_215839 or NP_214757 or NP_215590

161. coa c+h2isocap c→h2o c+h2isocapcoa c
   coa c Coenzyme A + h2isocap c (R)-2-hydroxyisocaproate => h2o c H2O H2O + h2isocapcoa c (R)-2-hydroxyisocaproyl-CoA  (cytosol)
   Genes: NP_217789

162. accoa c+occoa c⇌3odcoa c+coa c, EC 2.3.1.9, 2.3.1.16
   accoa c Acetyl-CoA + occoa c Octanoyl-CoA (n-C8:0CoA) <=> 3odcoa c 3-Oxodecanoyl-CoA + coa c Coenzyme A  (cytosol)
   Genes: NP_218073 or NP_218063 or NP_215374 or NP_215839 or NP_214757 or NP_215590

163. acald c+accoa c+h c+nadh c⇌coa c+nad c+actn S c
   accoa c Acetyl-CoA + acald c Acetaldehyde + h c H+ + nadh c Nicotinamide adenine dinucleotide - reduced <=> actn S c S-acetoin + nad c Nicotinamide adenine dinucleotide + coa c Coenzyme A  (cytosol)
   Genes: NP_217012 and NP_217011 and NP_217013 and NP_215358 and NP_214976

164. accoa c+gly c⇌2aobut c+coa c, EC 2.3.1.37, 2.3.1.29
   accoa c Acetyl-CoA + gly c Glycine <=> 2aobut c L-2-Amino-3-oxobutanoate + coa c Coenzyme A  (cytosol)
   Genes: YP_177822

165. coa c+oxo3dodeccoa c⇌accoa c+deccoa c
   oxo3dodeccoa c 3-oxo-dodecanoyl-coa + coa c Coenzyme A <=> accoa c Acetyl-CoA + deccoa c Decanoyl-CoA  (cytosol)
   Genes: NP_218073 or NP_218063 or NP_215374 or NP_215839 or NP_214757 or NP_215590

166. accoa c+gam1p c→acgam1p c+coa c+h c, EC 2.3.1.4, 2.3.1.157
   accoa c Acetyl-CoA + gam1p c D-Glucosamine 1-phosphate => h c H+ + acgam1p c N-Acetyl-D-glucosamine 1-phosphate + coa c Coenzyme A  (cytosol)
   Genes: NP_215534

167. atp c+coa c+sucbz c→amp c+ppi c+sbzcoa c, EC 6.2.1.26
   sucbz c O-Succinylbenzoate + atp c ATP C10H12N5O13P3 + coa c Coenzyme A => amp c AMP C10H12N5O7P + sbzcoa c O-Succinylbenzoyl-CoA + ppi c Diphosphate  (cytosol)
   Genes: NP_214633 or NP_214728 or NP_218023 or NP_215709 or YP_177983 or NP_214784 or NP_216900 or NP_218078 or NP_214680 or NP_214613 or NP_215943 or NP_217021 or NP_217605

168. sbzcoa c→coa c+dhna c, EC 4.1.3.36
   sbzcoa c O-Succinylbenzoyl-CoA => dhna c 1,4-Dihydroxy-2-naphthoate + coa c Coenzyme A  (cytosol)
   Genes: NP_215988 or NP_215586 or NP_215420 or NP_215658 or NP_215062 or NP_215657 or NP_218067 or NP_218033 or NP_214736 or NP_217555 or NP_218291

169. accoa c+hxcoa c⇌3oocoa c+coa c, EC 2.3.1.9
   accoa c Acetyl-CoA + hxcoa c Hexanoyl-CoA (n-C6:0CoA) <=> 3oocoa c 3-Oxooctanoyl-CoA + coa c Coenzyme A  (cytosol)
   Genes: NP_218073 or NP_218063 or NP_215374 or NP_215839 or NP_214757 or NP_215590

170. coa c+msa c+nad c→accoa c+co2 c+nadh c, EC 1.2.1.27, 1.2.1.18
   nad c Nicotinamide adenine dinucleotide + msa c Malonate semialdehyde + coa c Coenzyme A => accoa c Acetyl-CoA + nadh c Nicotinamide adenine dinucleotide - reduced + co2 c CO2 CO2  (cytosol)
   Genes: NP_215267 or YP_177953 or NP_214972 or NP_214737 or NP_215282 or NP_214748 or NP_216247 or NP_217374

171. acac c+accoa c→aacoa c+ac c, EC 2.8.3.8, 2.8.3.9
   accoa c Acetyl-CoA + acac c Acetoacetate => ac c Acetate + aacoa c Acetoacetyl-CoA  (cytosol)
   Genes: NP_217019 and NP_217020

172. acac c+succoa c⇌aacoa c+succ c, EC 2.8.3.5
   succoa c Succinyl-CoA + acac c Acetoacetate <=> succ c Succinate + aacoa c Acetoacetyl-CoA  (cytosol)
   Genes: NP_217019 and NP_217020

173. aacoa c+h c+nadph c⇌3hbcoa c+nadp c, EC 1.1.1.35, 1.1.1.157
   h c H+ + nadph c Nicotinamide adenine dinucleotide phosphate - reduced + aacoa c Acetoacetyl-CoA <=> 3hbcoa c (S)-3-Hydroxybutanoyl-CoA + nadp c Nicotinamide adenine dinucleotide phosphate  (cytosol)
   Genes: NP_214982 or YP_177829

174. 3hbcoa c+nad c→aacoa c+h c+nadh c, EC 1.1.1.35
   3hbcoa c (S)-3-Hydroxybutanoyl-CoA + nad c Nicotinamide adenine dinucleotide => h c H+ + nadh c Nicotinamide adenine dinucleotide - reduced + aacoa c Acetoacetyl-CoA  (cytosol)
   Genes: NP_214982 or YP_177829

175. 2.0accoa c⇌aacoa c+coa c, EC 2.3.1.9
   2 accoa c Acetyl-CoA <=> aacoa c Acetoacetyl-CoA + coa c Coenzyme A  (cytosol)
   Genes: NP_218073 or NP_218063 or NP_215374 or NP_215839 or NP_214757 or NP_215590

176. aacoa c+h c+nadh c⇌nad c+3hbycoa c, EC 1.1.1.35
   h c H+ + nadh c Nicotinamide adenine dinucleotide - reduced + aacoa c Acetoacetyl-CoA <=> 3hbycoa c S 3 Hydroxybutyryl CoA C25H38N7O18P3S + nad c Nicotinamide adenine dinucleotide  (cytosol)
   Genes: NP_214982 or YP_177829

177. 3hbycoa c⇌b2coa c+h2o c, EC 4.2.1.150, 4.2.1.17, 4.2.1.55
   3hbycoa c S 3 Hydroxybutyryl CoA C25H38N7O18P3S <=> b2coa c Crotonoyl-CoA + h2o c H2O H2O  (cytosol)
   Genes: NP_215420 or NP_215586 or NP_215658 or NP_215486 or NP_215657 or NP_218033 or NP_217347 or NP_214736 or NP_218291 or NP_217555 or NP_217195

178. b2coa c+fadh2 c⇌btcoa c+fad c
   b2coa c Crotonoyl-CoA + fadh2 c Flavin adenine dinucleotide reduced <=> fad c Flavin adenine dinucleotide oxidized + btcoa c Butanoyl-CoA  (cytosol)
   Genes: NP_217656 or NP_215266 or NP_215487 or NP_218021 or NP_218022 or NP_216449 or NP_217544 or NP_214914 or NP_215490 or NP_217545 or NP_216195 or NP_217240 or NP_217305 or NP_217016 or NP_216450 or NP_217791 or NP_218079

179. acac c+btcoa c→aacoa c+but c
   acac c Acetoacetate + btcoa c Butanoyl-CoA => but c Butyrate (n-C4:0) + aacoa c Acetoacetyl-CoA  (cytosol)
   Genes: NP_217019 and NP_217020

180. coa c+oxo3hexcoa c⇌accoa c+btcoa c+h c
   oxo3hexcoa c 3-Oxohexanoyl-CoA|3-Ketohexanoyl-CoA + coa c Coenzyme A <=> accoa c Acetyl-CoA + h c H+ + btcoa c Butanoyl-CoA  (cytosol)
   Genes: NP_218073 or NP_218063 or NP_215374 or NP_215839 or NP_214757 or NP_215590

181. accoa c+h2o c+oaa c→cit c+coa c+h c, EC 2.3.3.3, 2.3.3.1, 2.3.3.16
   accoa c Acetyl-CoA + oaa c Oxaloacetate + h2o c H2O H2O => h c H+ + cit c Citrate + coa c Coenzyme A  (cytosol)
   Genes: NP_215404 or NP_215647 or NP_215411

182. cit c⇌acon C c+h2o c, EC 4.2.1.3
   cit c Citrate <=> acon C c Cis-Aconitate + h2o c H2O H2O  (cytosol)
   Genes: NP_215991

183. acon C c+h2o c⇌icit c, EC 4.2.1.3
   acon C c Cis-Aconitate + h2o c H2O H2O <=> icit c Isocitrate  (cytosol)
   Genes: NP_215991

184. icit c+nad c→akg c+co2 c+nadh c, EC 1.1.1.41, 1.1.1.286
   icit c Isocitrate + nad c Nicotinamide adenine dinucleotide => akg c 2-Oxoglutarate + nadh c Nicotinamide adenine dinucleotide - reduced + co2 c CO2 CO2  (cytosol)
   Genes: NP_217511

185. akg c+h c→co2 c+sucsal c, EC 4.1.1.71
   akg c 2-Oxoglutarate + h c H+ => sucsal c Succinic semialdehyde + co2 c CO2 CO2  (cytosol)
   Genes: NP_215069

186. h2o c+nadp c+sucsal c→2.0h c+nadph c+succ c, EC 1.2.1.79, 1.2.1.16
   sucsal c Succinic semialdehyde + nadp c Nicotinamide adenine dinucleotide phosphate + h2o c H2O H2O => 2 h c H+ + nadph c Nicotinamide adenine dinucleotide phosphate - reduced + succ c Succinate  (cytosol)
   Genes: NP_215267 or YP_177953 or NP_214972 or NP_214737 or NP_215282 or NP_214748 or NP_214661 or NP_216247 or NP_217374

187. h c+pi c+nebari c⇌r1p c+purine c, EC 2.4.2.1
   pi c Phosphate + h c H+ + nebari c Nebularine C10H12N4O4 <=> purine c Purine C5H5N4 + r1p c Alpha-D-Ribose 1-phosphate  (cytosol)
   Genes: NP_217824

188. r1p c⇌r5p c, EC 5.4.2.7, 5.4.2.2
   r1p c Alpha-D-Ribose 1-phosphate <=> r5p c Alpha-D-Ribose 5-phosphate  (cytosol)
   Genes: NP_217825

189. atp c+r5p c⇌amp c+h c+prpp c, EC 2.7.6.1
   r5p c Alpha-D-Ribose 5-phosphate + atp c ATP C10H12N5O13P3 <=> amp c AMP C10H12N5O7P + h c H+ + prpp c 5-Phospho-alpha-D-ribose 1-diphosphate  (cytosol)
   Genes: NP_215533

190. h c+nadph c+uaccg c→nadp c+uamr c, EC 1.3.1.98
   h c H+ + nadph c Nicotinamide adenine dinucleotide phosphate - reduced + uaccg c UDP-N-acetyl-3-O-(1-carboxyvinyl)-D-glucosamine => uamr c UDP-N-acetylmuramate + nadp c Nicotinamide adenine dinucleotide phosphate  (cytosol)
   Genes: NP_214996

191. 6pgc c+nadp c→co2 c+nadph c+ru5p D c, EC 1.1.1.44, 1.1.1.351
   nadp c Nicotinamide adenine dinucleotide phosphate + 6pgc c 6-Phospho-D-gluconate => nadph c Nicotinamide adenine dinucleotide phosphate - reduced + co2 c CO2 CO2 + ru5p D c D-Ribulose 5-phosphate  (cytosol)
   Genes: YP_177848 or NP_215265

192. for c+nadp c←co2 c+nadph c
   nadph c Nicotinamide adenine dinucleotide phosphate - reduced + co2 c CO2 CO2 => for c Formate + nadp c Nicotinamide adenine dinucleotide phosphate  (cytosol)
   Genes: NP_215958

193. for c+nad c→co2 c+nadh c, EC 1.2.1.2
   for c Formate + nad c Nicotinamide adenine dinucleotide => nadh c Nicotinamide adenine dinucleotide - reduced + co2 c CO2 CO2  (cytosol)
   Genes: NP_217667 and NP_217415

194. nad c+btd RR c⇌h c+nadh c+actn R c, EC 1.1.1.4
   nad c Nicotinamide adenine dinucleotide + btd_RR_c_ R R 2 3 Butanediol C4H10O2 <=> actn R c R Acetoin C4H8O2 + h c H+ + nadh c Nicotinamide adenine dinucleotide - reduced  (cytosol)
   Genes: NP_218243

195. coa c+nad c+actn R c→acald c+accoa c+h c+nadh c
   actn R c R Acetoin C4H8O2 + nad c Nicotinamide adenine dinucleotide + coa c Coenzyme A => accoa c Acetyl-CoA + acald c Acetaldehyde + h c H+ + nadh c Nicotinamide adenine dinucleotide - reduced  (cytosol)
   Genes: NP_217012 and NP_217011 and NP_217013 and NP_217229 and NP_217820 and YP_177756 and NP_215358 and YP_177910 and NP_214976

196. acald c+h2o c+nad c→ac c+2.0h c+nadh c, EC 1.2.1.5, 1.2.1.3
   acald c Acetaldehyde + nad c Nicotinamide adenine dinucleotide + h2o c H2O H2O => ac c Acetate + 2 h c H+ + nadh c Nicotinamide adenine dinucleotide - reduced  (cytosol)
   Genes: NP_215267 or YP_177953 or NP_214972 or NP_215703 or NP_214737 or NP_215282 or NP_214748 or NP_214661 or NP_216247 or NP_217374

197. acser c+seln c⇌ac c+scys L c
   acser c O-Acetyl-L-serine + seln c Selenide <=> ac c Acetate + scys L c S-Sulfo-L-cysteine  (cytosol)
   Genes: YP_177868 or YP_177762 or NP_215852

198. achms c+ch4s c⇌ac c+h c+met L c, EC 2.5.1.49
   achms c O Acetyl L homoserine C6H11NO4 + ch4s c Methanethiol CH4S <=> ac c Acetate + h c H+ + met L c L-Methionine  (cytosol)
   Genes: YP_177868 and NP_214905 and NP_215595 and NP_218201 and YP_177762 and NP_217857 and NP_215852

199. ac c+atp c⇌actp c+adp c, EC 2.7.2.1, 2.7.2.15
   ac c Acetate + atp c ATP C10H12N5O13P3 <=> adp c ADP C10H12N5O10P2 + actp c Acetyl phosphate  (cytosol)
   Genes: NP_214923

200. ac c+atp c+coa c→accoa c+amp c+ppi c, EC 6.2.1.1
   ac c Acetate + atp c ATP C10H12N5O13P3 + coa c Coenzyme A => amp c AMP C10H12N5O7P + accoa c Acetyl-CoA + ppi c Diphosphate  (cytosol)
   Genes: NP_216900 or NP_214633 or NP_215574 or NP_214728 or NP_218078 or NP_214680 or NP_218184 or NP_214613 or YP_177983 or NP_214784 or NP_217021 or NP_217605

201. coa c+o3xooctcoa c⇌accoa c+4.0h c+hexcoa c
   o3xooctcoa c 3-oxo-octanoyl-coa + coa c Coenzyme A <=> accoa c Acetyl-CoA + hexcoa c Hexacosanoyl-CoA + 4 h c H+  (cytosol)
   Genes: NP_218073 or NP_218063 or NP_215374 or NP_215839 or NP_214757 or NP_215590

202. accoa c+ddcoa c⇌3otdcoa c+coa c
   accoa c Acetyl-CoA + ddcoa c Dodecanoyl CoA n C120CoA C33H54N7O17P3S <=> 3otdcoa c 3-Oxotetradecanoyl-CoA + coa c Coenzyme A  (cytosol)
   Genes: NP_218073 or NP_218063 or NP_215374 or NP_215839 or NP_214757 or NP_215590

203. coa c+5.0h c+nad c+2oxoadp c⇌co2 c+nadh c+gcoa c
   5 h c H+ + nad c Nicotinamide adenine dinucleotide + 2oxoadp c 2 Oxoadipate C6H6O5 + coa c Coenzyme A <=> nadh c Nicotinamide adenine dinucleotide - reduced + co2 c CO2 CO2 + gcoa c Glutaryl-CoA  (cytosol)
   Genes: NP_217229 and NP_217820 and YP_177756 and YP_177910 and NP_214976

204. nadh c+diact c→nad c+actn S c
   diact_c_Diacetyl C4H6O2 + nadh c Nicotinamide adenine dinucleotide - reduced => actn S c S-acetoin + nad c Nicotinamide adenine dinucleotide  (cytosol)
   Genes: NP_217373 or NP_218019 or NP_215999 or NP_217601 or NP_215442 or NP_218047 or NP_215201 or YP_177905 or NP_215283 or NP_215660 or NP_215866 or NP_216457 or NP_216444 or NP_218065 or NP_218076 or NP_218066 or NP_214662 or NP_217266 or NP_216518

205. mlthf c+nad c→methf c+nadh c, EC 1.5.1.15
   mlthf c 5,10-Methylenetetrahydrofolate + nad c Nicotinamide adenine dinucleotide => nadh c Nicotinamide adenine dinucleotide - reduced + methf c 5,10-Methenyltetrahydrofolate  (cytosol)
   Genes: NP_217873

206. h2o c+methf c⇌10fthf c+h c, EC 3.5.4.9, 1.5.1.15
   h2o c H2O H2O + methf c 5,10-Methenyltetrahydrofolate <=> h c H+ + 10fthf c 10-Formyltetrahydrofolate  (cytosol)
   Genes: NP_217873

207. 10fthf c+h2o c→for c+h c+thf c, EC 3.5.1.10
   h2o c H2O H2O + 10fthf c 10-Formyltetrahydrofolate => for c Formate + h c H+ + thf c 5,6,7,8-Tetrahydrofolate  (cytosol)
   Genes: NP_217480

208. atp c+for c+gar c→adp c+fgam c+h c+pi c
   for c Formate + gar c N1-(5-Phospho-D-ribosyl)glycinamide + atp c ATP C10H12N5O13P3 => pi c Phosphate + adp c ADP C10H12N5O10P2 + h c H+ + fgam c N2-Formyl-N1-(5-phospho-D-ribosyl)glycinamide  (cytosol)
   Genes: NP_215471 or NP_217793 or NP_214903

209. 2cpr5p c+h c→3ig3p c+co2 c+h2o c, EC 4.1.1.48
   2cpr5p c 1-(2-Carboxyphenylamino)-1-deoxy-D-ribulose 5-phosphate + h c H+ => co2 c CO2 CO2 + 3ig3p c C'-(3-Indolyl)-glycerol 3-phosphate + h2o c H2O H2O  (cytosol)
   Genes: NP_216127

210. 3ig3p c+ser L c→g3p c+h2o c+trp L c, EC 4.2.1.20
   ser L c L-Serine + 3ig3p c C'-(3-Indolyl)-glycerol 3-phosphate => g3p c Glyceraldehyde 3-phosphate + trp L c L-Tryptophan + h2o c H2O H2O  (cytosol)
   Genes: NP_216128 and NP_216129

211. dhap c⇌g3p c, EC 5.3.1.1
   dhap c Dihydroxyacetone phosphate <=> g3p c Glyceraldehyde 3-phosphate  (cytosol)
   Genes: NP_215954

212. g3p c+nad c+pi c⇌13dpg c+h c+nadh c, EC 1.2.1.59, 1.2.1.12
   pi c Phosphate + g3p c Glyceraldehyde 3-phosphate + nad c Nicotinamide adenine dinucleotide <=> 13dpg c 3-Phospho-D-glyceroyl phosphate + h c H+ + nadh c Nicotinamide adenine dinucleotide - reduced  (cytosol)
   Genes: NP_215952

213. dhor S c+h2o c⇌cbasp c+h c, EC 3.5.2.3
   dhor S c (S)-Dihydroorotate + h2o c H2O H2O <=> h c H+ + cbasp c N-Carbamoyl-L-aspartate  (cytosol)
   Genes: NP_215897

214. nad c+bhb c⇌acac c+h c+nadh c, EC 1.1.1.30
   nad c Nicotinamide adenine dinucleotide + bhb c (R)-3-Hydroxybutanoate <=> h c H+ + nadh c Nicotinamide adenine dinucleotide - reduced + acac c Acetoacetate  (cytosol)
   Genes: NP_217373 or NP_215999 or NP_215442 or NP_218047 or NP_215201 or YP_177905 or NP_215283 or NP_216230 or NP_215866 or NP_216457 or NP_216444 or NP_218065 or NP_218076 or NP_217266 or NP_216518

215. h c+h2mb4p c+nadph c→h2o c+ipdp c+nadp c, EC 1.17.1.2
   h c H+ + nadph c Nicotinamide adenine dinucleotide phosphate - reduced + h2mb4p c 1-hydroxy-2-methyl-2-(E)-butenyl 4-diphosphate => nadp c Nicotinamide adenine dinucleotide phosphate + ipdp c Isopentenyl diphosphate + h2o c H2O H2O  (cytosol)
   Genes: YP_177967 or YP_177788

216. 7.0ipdp c+tcggrpp c→7.0ppi c+dtpcudcpp c
   7 ipdp c Isopentenyl diphosphate + tcggrpp c Trans trans cis Geranylgeranyl pyrophosphate C20H33O7P2 => 7 ppi c Diphosphate + dtpcudcpp c Di trans poly cis Undecaprenyl diphosphate C55H89O7P2  (cytosol)
   Genes: NP_215602 or NP_216877

217. frdp c+ipdp c→ppi c+udcpdp c
   frdp c Farnesyl diphosphate + ipdp c Isopentenyl diphosphate => ppi c Diphosphate + udcpdp c Undecaprenyl diphosphate  (cytosol)
   Genes: NP_215602 or NP_216877

218. h2o c+udcpdp c→h c+pi c+udcpp c
   udcpdp c Undecaprenyl diphosphate + h2o c H2O H2O => pi c Phosphate + h c H+ + udcpp c Undecaprenyl phosphate  (cytosol)
   Genes: NP_216652

219. aps c+trdrd c⇌amp c+2.0h c+so3 c+trdox c, EC 1.8.4.10
   aps c Adenosine 5'-phosphosulfate + trdrd c Reduced thioredoxin <=> amp c AMP C10H12N5O7P + 2 h c H+ + trdox c Oxidized thioredoxin + so3 c Sulfite  (cytosol)
   Genes: NP_216908

220. h c+thrp c→co2 c+applp c, EC 4.1.1.81
   h c H+ + thrp c L-Threonine O-3-phosphate => applp c D-1-Aminopropan-2-ol O-phosphate + co2 c CO2 CO2  (cytosol)
   Genes: YP_177823 or NP_216747

221. atp c+applp c+acb c→adp c+pi c+acap c
   applp c D-1-Aminopropan-2-ol O-phosphate + acb c Adenosyl-cobyrate + atp c ATP C10H12N5O13P3 => pi c Phosphate + adp c ADP C10H12N5O10P2 + acap c Adenosyl-cobinamide phosphate  (cytosol)
   Genes: NP_216752

222. gtp c+acap c→agdpcbi c+h c+ppi c
   acap c Adenosyl-cobinamide phosphate + gtp c GTP C10H12N5O14P3 => h c H+ + ppi c Diphosphate + agdpcbi c Adenosine-GDP-cobinamide  (cytosol)
   Genes: NP_214768

223. b2coa c+h c+nadph c→btcoa c+nadp c
   h c H+ + nadph c Nicotinamide adenine dinucleotide phosphate - reduced + b2coa c Crotonoyl-CoA => nadp c Nicotinamide adenine dinucleotide phosphate + btcoa c Butanoyl-CoA  (cytosol)
   Genes: NP_217656 or NP_215266 or NP_217655 or NP_214645 or NP_215487 or NP_218021 or NP_218022 or NP_216449 or NP_214914 or NP_215490 or NP_216195 or NP_217240 or NP_217305 or NP_217016 or NP_216450 or NP_217791 or NP_218079

224. b2coa c+h c+nadh c⇌btcoa c+nad c, EC 1.3.1.9, 1.3.1.44, 1.3.99.2
   h c H+ + nadh c Nicotinamide adenine dinucleotide - reduced + b2coa c Crotonoyl-CoA <=> nad c Nicotinamide adenine dinucleotide + btcoa c Butanoyl-CoA  (cytosol)
   Genes: NP_215266 or NP_217655 or NP_214645 or NP_214668 or NP_215487 or NP_218021 or NP_218022 or NP_215862 or NP_216449 or NP_214914 or NP_215490 or NP_216195 or NP_217240 or NP_218060 or NP_217305 or NP_217016 or NP_216450 or NP_218077 or NP_217791 or NP_218079

225. 3c2hmp c+nad c→3c4mop c+h c+nadh c, EC 1.1.1.85
   3c2hmp c 3-Carboxy-2-hydroxy-4-methylpentanoate + nad c Nicotinamide adenine dinucleotide => h c H+ + nadh c Nicotinamide adenine dinucleotide - reduced + 3c4mop c 3-Carboxy-4-methyl-2-oxopentanoate  (cytosol)
   Genes: NP_217511

226. 23dhdp c+h c+nadh c→nad c+thdp c, EC 1.3.1.26
   23dhdp c 2,3-Dihydrodipicolinate + h c H+ + nadh c Nicotinamide adenine dinucleotide - reduced => thdp c 2,3,4,5-Tetrahydrodipicolinate + nad c Nicotinamide adenine dinucleotide  (cytosol)
   Genes: NP_217289

227. nad c+sbt D c→fru c+h c+nadh c, EC 1.1.1.14, 1.1.1.15
   nad c Nicotinamide adenine dinucleotide + sbt D c D-Sorbitol => fru c D-Fructose + h c H+ + nadh c Nicotinamide adenine dinucleotide - reduced  (cytosol)
   Genes: NP_216411 or YP_177754 or NP_216775 or NP_217602 or NP_216054 or NP_216046

228. cytd c+h c+h2o c→nh4 c+uri c, EC 3.5.4.5
   h c H+ + cytd c Cytidine + h2o c H2O H2O => uri c Uridine + nh4 c Ammonium  (cytosol)
   Genes: NP_217832

229. atp c+glu L c+nh4 c→adp c+gln L c+h c+pi c, EC 6.3.1.2
   glu L c L-Glutamate + atp c ATP C10H12N5O13P3 + nh4 c Ammonium => pi c Phosphate + adp c ADP C10H12N5O10P2 + h c H+ + gln L c L-Glutamine  (cytosol)
   Genes: NP_216738 or NP_216736 or NP_217376

230. atp c+gln L c+h2o c+acbda c→adp c+glu L c+pi c+acb c
   atp c ATP C10H12N5O13P3 + h2o c H2O H2O + acbda c Adenosyl-cobyrinate a,c-diamide + gln L c L-Glutamine => pi c Phosphate + adp c ADP C10H12N5O10P2 + glu L c L-Glutamate + acb c Adenosyl-cobyrate  (cytosol)
   Genes: YP_177703

231. atp c+glu L c→adp c+glu5p c, EC 2.7.2.11
   glu L c L-Glutamate + atp c ATP C10H12N5O13P3 => adp c ADP C10H12N5O10P2 + glu5p c L-Glutamate 5-phosphate  (cytosol)
   Genes: NP_216955

232. glu5p c+h c+nadph c→glu5sa c+nadp c+pi c, EC 1.2.1.41
   glu5p c L-Glutamate 5-phosphate + h c H+ + nadph c Nicotinamide adenine dinucleotide phosphate - reduced => pi c Phosphate + nadp c Nicotinamide adenine dinucleotide phosphate + glu5sa c L-Glutamate 5-semialdehyde  (cytosol)
   Genes: NP_216943

233. aspsa c+nadp c+pi c⇌4pasp c+h c+nadph c, EC 1.2.1.11
   pi c Phosphate + nadp c Nicotinamide adenine dinucleotide phosphate + aspsa c L-Aspartate 4-semialdehyde <=> 4pasp c 4-Phospho-L-aspartate + h c H+ + nadph c Nicotinamide adenine dinucleotide phosphate - reduced  (cytosol)
   Genes: NP_218225

234. asp L c+atp c⇌4pasp c+adp c, EC 2.7.2.4
   asp L c L-Aspartate + atp c ATP C10H12N5O13P3 <=> 4pasp c 4-Phospho-L-aspartate + adp c ADP C10H12N5O10P2  (cytosol)
   Genes: NP_218226

235. 2.0h c+h2o c+3uib c→co2 c+nh4 c+3aib D c
   2 h c H+ + 3uib c 3-Ureidoisobutyrate + h2o c H2O H2O => 3aib D c D-3-Amino-isobutanoate + co2 c CO2 CO2 + nh4 c Ammonium  (cytosol)
   Genes: NP_214994

236. asp L c+atp c+gln L c+nh4 c→amp c+asn L c+glu L c+ppi c
   asp L c L-Aspartate + atp c ATP C10H12N5O13P3 + nh4 c Ammonium + gln L c L-Glutamine => amp c AMP C10H12N5O7P + glu L c L-Glutamate + asn L c L-Asparagine + ppi c Diphosphate  (cytosol)
   Genes: NP_216717

237. asn L c+h2o c→asp L c+nh4 c, EC 3.5.1.38, 3.5.1.1, 3.5.5.4
   asn L c L-Asparagine + h2o c H2O H2O => asp L c L-Aspartate + nh4 c Ammonium  (cytosol)
   Genes: NP_216717 or NP_218375

238. asp L c+cbp c→cbasp c+h c+pi c, EC 2.1.3.2
   asp L c L-Aspartate + cbp c Carbamoyl phosphate => pi c Phosphate + h c H+ + cbasp c N-Carbamoyl-L-aspartate  (cytosol)
   Genes: YP_177804 or NP_215896

239. h c+h2mb4p c+nadph c→dmpp c+h2o c+nadp c, EC 1.17.1.2
   h c H+ + nadph c Nicotinamide adenine dinucleotide phosphate - reduced + h2mb4p c 1-hydroxy-2-methyl-2-(E)-butenyl 4-diphosphate => nadp c Nicotinamide adenine dinucleotide phosphate + dmpp c Dimethylallyl diphosphate + h2o c H2O H2O  (cytosol)
   Genes: YP_177967 or YP_177788

240. glyald c+h c+nadph c⇌glyc c+nadp c, EC 1.1.1.72, 1.1.1.2, 1.1.1.21, 1.1.1.372
   h c H+ + nadph c Nicotinamide adenine dinucleotide phosphate - reduced + glyald c D-Glyceraldehyde <=> glyc c Glycerol + nadp c Nicotinamide adenine dinucleotide phosphate  (cytosol)
   Genes: NP_216814

241. atp c+glyc c→adp c+glyc3p c+h c, EC 2.7.1.30
   glyc c Glycerol + atp c ATP C10H12N5O13P3 => adp c ADP C10H12N5O10P2 + h c H+ + glyc3p c Glycerol 3-phosphate  (cytosol)
   Genes: NP_218213

242. glyc3p c+0.01cdpdag BS c→cmp c+h c+0.01pglyp BS c
   glyc3p c Glycerol 3-phosphate + 0.01 cdpdag BS c CDPdiacylglycerol B subtilis C4336H7772N300O1500P200 => h c H+ + cmp c CMP C9H12N3O8P + 0.01 pglyp BS c Phosphatidylglycerophosphate B subtilis C3736H7172O1300P200  (cytosol)
   Genes: NP_217262